One subsystem of AGORA 1.03 Bacteroides thetaiotaomicron VPI-5482, a genome-scale metabolic model of Bacteroides thetaiotaomicron VPI-5482: 15 reactions.

- F1alpha + Water → Core 6 + D-Galactose in the extracellular space. Beta-galactosidase, mucin-type O-glycans, extracellular, no gene assigned.
- Core 6 + Water → Tn antigen + N-acetyl-D-glucosamine in the extracellular space. N-acetylglucosaminidase, mucin-type O-glycans, extracellular, no gene assigned.
- Tn antigen + Water → protein-linked serine or threonine residue (O-glycosylation site) + N-acetyl-D-galactosamine in the extracellular space. N-acetylgalactosaminidase, mucin-type O-glycans, extracellular, no gene assigned.
- Core 8 + Water → Tn antigen + D-Galactose in the extracellular space. Beta-galactosidase, mucin-type O-glycans, extracellular, no gene assigned.
- Core 5 + Water → Tn antigen + N-acetyl-D-galactosamine in the extracellular space. N-acetylgalactosaminidase, mucin-type O-glycans, extracellular, no gene assigned.
- Core 7 + Water → Tn antigen + N-acetyl-D-galactosamine in the extracellular space. N-acetylgalactosaminidase, mucin-type O-glycans, extracellular, no gene assigned.
- GlcNAc-alpha-1,4-Core 2 + Water → N-acetyl-D-glucosamine + Core 2 in the extracellular space. N-acetylglucosaminidase, mucin-type O-glycans, extracellular, no gene assigned.
- Core 2 + Water → T antigen (core 1) + N-acetyl-D-glucosamine in the extracellular space. N-acetylglucosaminidase, mucin-type O-glycans, extracellular, no gene assigned.
- T antigen (core 1) + Water → Tn antigen + D-Galactose in the extracellular space. Beta-galactosidase, mucin-type O-glycans, extracellular, no gene assigned.
- GlcNAc-alpha-1,4-Core 1 + Water → T antigen (core 1) + N-acetyl-D-glucosamine in the extracellular space. N-acetylglucosaminidase, mucin-type O-glycans, extracellular, no gene assigned.
- Core 4 + Water → N-acetyl-D-glucosamine + Core 3 in the extracellular space. N-acetylglucosaminidase, mucin-type O-glycans, extracellular, no gene assigned.
- Core 3 + Water → Tn antigen + N-acetyl-D-glucosamine in the extracellular space. N-acetylglucosaminidase, mucin-type O-glycans, extracellular, no gene assigned.
- Water + sialyl-Tn antigen → Tn antigen + N-acetylneuraminate in the extracellular space. Sialidase, mucin-type O-glycans, extracellular, no gene assigned.
- disialyl-T antigen + Water → N-acetylneuraminate + sialyl-T antigen in the extracellular space. Sialidase, mucin-type O-glycans, extracellular, no gene assigned.
- Water + sialyl-T antigen → T antigen (core 1) + N-acetylneuraminate in the extracellular space. Sialidase, mucin-type O-glycans, extracellular, no gene assigned.

Subsystem: O-Glycan degradation